A KEGG organism pathway
Organism: Candidatus Methylopumilus planktonicus (Prokaryotes > Bacteria > Betaproteobacteria > Methylopumilus)
The steps and any description are KEGG's general ones. This genome's genes are matched to them by orthology.

Reaction sequence 1
Step 1: D-Fructose 6-phosphate => D-Glucosamine 6-phosphate. L-Glutamine + D-Fructose 6-phosphate <=> L-Glutamate + D-Glucosamine 6-phosphate (R00768, EC 2.6.1.16). Catalysed by glutamine---fructose-6-phosphate transaminase (isomerizing): glmS (BN1208_1389).
Step 2: D-Glucosamine 6-phosphate => alpha-D-Glucosamine 1-phosphate. alpha-D-Glucosamine 1-phosphate <=> D-Glucosamine 6-phosphate (R02060, EC 5.4.2.10). Catalysed by phosphoglucosamine mutase: glmM (BN1208_1029).
Step 3: alpha-D-Glucosamine 1-phosphate => N-Acetyl-alpha-D-glucosamine 1-phosphate. Acetyl-CoA + alpha-D-Glucosamine 1-phosphate <=> CoA + N-Acetyl-alpha-D-glucosamine 1-phosphate (R05332, EC 2.3.1.157). Catalysed by bifunctional UDP-N-acetylglucosamine pyrophosphorylase / glucosamine-1-phosphate N-acetyltransferase: glmU (BN1208_1390).
Step 4: N-Acetyl-alpha-D-glucosamine 1-phosphate => UDP-N-acetyl-alpha-D-glucosamine. UTP + N-Acetyl-alpha-D-glucosamine 1-phosphate <=> Diphosphate + UDP-N-acetyl-alpha-D-glucosamine (R00416, EC 2.7.7.23). Catalysed by bifunctional UDP-N-acetylglucosamine pyrophosphorylase / glucosamine-1-phosphate N-acetyltransferase: glmU.
Step 5: UDP-N-acetyl-alpha-D-glucosamine => UDP-N-acetyl-3-(1-carboxyvinyl)-D-glucosamine. Phosphoenolpyruvate + UDP-N-acetyl-alpha-D-glucosamine <=> UDP-N-acetyl-3-(1-carboxyvinyl)-D-glucosamine + Orthophosphate (R00660, EC 2.5.1.7). Catalysed by UDP-N-acetylglucosamine 1-carboxyvinyltransferase: murA (BN1208_0178).
Step 6: UDP-N-acetyl-3-(1-carboxyvinyl)-D-glucosamine => UDP-N-acetylmuramate. UDP-N-acetylmuramate + NAD+ <=> UDP-N-acetyl-3-(1-carboxyvinyl)-D-glucosamine + NADH + H+ (R03191, EC 1.3.1.98). Catalysed by UDP-N-acetylmuramate dehydrogenase: murB (BN1208_1170). Alternatively: UDP-N-acetylmuramate + NADP+ <=> UDP-N-acetyl-3-(1-carboxyvinyl)-D-glucosamine + NADPH + H+ (R03192, EC 1.3.1.98). Catalysed by UDP-N-acetylmuramate dehydrogenase: murB.

Reaction sequence 2
Step 1: Sedoheptulose 7-phosphate <=> D-glycero-beta-D-manno-Heptose 7-phosphate (R05645, EC 5.3.1.28). Catalysed by D-sedoheptulose 7-phosphate isomerase: BN1208_0903, gmhA (BN1208_1046).
Step 2: D-glycero-beta-D-manno-Heptose 7-phosphate => D-glycero-beta-D-manno-Heptose 1,7-bisphosphate. ATP + D-glycero-beta-D-manno-Heptose 7-phosphate <=> ADP + D-glycero-beta-D-manno-Heptose 1,7-bisphosphate (R05646, EC 2.7.1.167). Catalysed by D-beta-D-heptose 7-phosphate kinase / D-beta-D-heptose 1-phosphate adenosyltransferase: hldE (BN1208_1047).
Step 3: D-glycero-beta-D-manno-Heptose 1,7-bisphosphate => D-glycero-beta-D-manno-Heptose 1-phosphate. D-glycero-beta-D-manno-Heptose 1,7-bisphosphate + H2O <=> D-glycero-beta-D-manno-Heptose 1-phosphate + Orthophosphate (R05647, EC 3.1.3.82). Catalysed by D-glycero-D-manno-heptose 1,7-bisphosphate phosphatase: BN1208_0902, BN1208_1096.
Step 4: D-glycero-beta-D-manno-Heptose 1-phosphate => ADP-D-glycero-beta-D-manno-heptose. ATP + D-glycero-beta-D-manno-Heptose 1-phosphate <=> Diphosphate + ADP-D-glycero-beta-D-manno-heptose (R05644, EC 2.7.7.70). Catalysed by D-beta-D-heptose 7-phosphate kinase / D-beta-D-heptose 1-phosphate adenosyltransferase: hldE.
Step 5: ADP-D-glycero-beta-D-manno-heptose <=> ADP-L-glycero-beta-D-manno-heptose (R05176, EC 5.1.3.20). Catalysed by ADP-L-glycero-D-manno-heptose 6-epimerase: waaD (BN1208_1045).

Reaction sequence 3
Step 1: D-Ribulose 5-phosphate => D-Arabinose 5-phosphate. D-Arabinose 5-phosphate <=> D-Ribulose 5-phosphate (R01530, EC 5.3.1.13). Catalysed by arabinose-5-phosphate isomerase: kdsD (BN1208_0132).
Step 2: D-Arabinose 5-phosphate => 3-Deoxy-D-manno-octulosonate 8-phosphate. 3-Deoxy-D-manno-octulosonate 8-phosphate + Orthophosphate <=> Phosphoenolpyruvate + D-Arabinose 5-phosphate + H2O (R03254, EC 2.5.1.55). Catalysed by 2-dehydro-3-deoxyphosphooctonate aldolase (KDO 8-P synthase): kdsA (BN1208_0629).
Step 3: 3-Deoxy-D-manno-octulosonate 8-phosphate => 3-Deoxy-D-manno-octulosonate. 3-Deoxy-D-manno-octulosonate 8-phosphate + H2O <=> 3-Deoxy-D-manno-octulosonate + Orthophosphate (R03350, EC 3.1.3.45). Catalysed by 3-deoxy-D-manno-octulosonate 8-phosphate phosphatase (KDO 8-P phosphatase): kdsC (BN1208_0131).
Step 4: 3-Deoxy-D-manno-octulosonate => CMP-3-deoxy-D-manno-octulosonate. CTP + 3-Deoxy-D-manno-octulosonate <=> Diphosphate + CMP-3-deoxy-D-manno-octulosonate (R03351, EC 2.7.7.38). Catalysed by 3-deoxy-manno-octulosonate cytidylyltransferase (CMP-KDO synthetase): kdsB (BN1208_0401).

Reaction sequence 4
Step 1: Sedoheptulose 7-phosphate <=> D-glycero-alpha-D-manno-Heptose 7-phosphate (R09769, EC 5.3.1.28). Catalysed by D-sedoheptulose 7-phosphate isomerase: BN1208_0903, gmhA.
Step 2: D-glycero-alpha-D-manno-Heptose 7-phosphate => D-glycero-alpha-D-manno-Heptose 1,7-bisphosphate. D-glycero-alpha-D-manno-Heptose 7-phosphate + ATP <=> D-glycero-alpha-D-manno-Heptose 1,7-bisphosphate + ADP (R09770, EC 2.7.1.168). Catalysed by D-glycero-alpha-D-manno-heptose-7-phosphate kinase: BN1208_0905, BN1208_0916.
Step 3: D-glycero-alpha-D-manno-Heptose 1,7-bisphosphate => D-glycero-alpha-D-manno-Heptose 1-phosphate. D-glycero-alpha-D-manno-Heptose 1,7-bisphosphate + H2O <=> D-glycero-alpha-D-manno-Heptose 1-phosphate + Orthophosphate (R09771, EC 3.1.3.83). Catalysed by D-glycero-D-manno-heptose 1,7-bisphosphate phosphatase: BN1208_0902, BN1208_1096.
Step 4: D-glycero-alpha-D-manno-Heptose 1-phosphate => GDP-D-glycero-alpha-D-manno-heptose. D-glycero-alpha-D-manno-Heptose 1-phosphate + GTP <=> GDP-D-glycero-alpha-D-manno-heptose + Diphosphate (R09772, EC 2.7.7.71). Catalysed by D-glycero-alpha-D-manno-heptose 1-phosphate guanylyltransferase: BN1208_0915.

Reaction sequence 5
Step 1: 1,6-Anhydro-N-acetyl-beta-muramate => N-Acetylmuramic acid 6-phosphate. ATP + 1,6-Anhydro-N-acetyl-beta-muramate + H2O <=> ADP + N-Acetylmuramic acid 6-phosphate (R12755, EC 2.7.1.170). Catalysed by anhydro-N-acetylmuramic acid kinase: anmK (BN1208_0060).
Step 2: N-Acetylmuramic acid 6-phosphate => N-Acetylmuramate. N-Acetylmuramic acid 6-phosphate + H2O <=> N-Acetylmuramate + Orthophosphate (R11785, EC 3.1.3.105). Catalysed by N-acetyl-D-muramate 6-phosphate phosphatase: BN1208_0874.
Step 3: N-Acetylmuramate => N-Acetylmuramic acid alpha-1-phosphate. N-Acetylmuramate + ATP <=> N-Acetylmuramic acid alpha-1-phosphate + ADP (R11024, EC 2.7.1.221). Catalysed by N-acetylmuramate 1-kinase: BN1208_0357.
Step 4: N-Acetylmuramic acid alpha-1-phosphate => UDP-N-acetylmuramate. N-Acetylmuramic acid alpha-1-phosphate + UTP <=> UDP-N-acetylmuramate + Diphosphate (R11025, EC 2.7.7.99). Catalysed by N-acetyl-alpha-D-muramate 1-phosphate uridylyltransferase: BN1208_0358.

Reaction sequence 6
Step 1: D-Fructose 6-phosphate <=> D-Mannose 6-phosphate. D-Mannose 6-phosphate <=> D-Fructose 6-phosphate (R00772, EC 5.3.1.8). Catalysed by mannose-1-phosphate guanylyltransferase / mannose-6-phosphate isomerase: BN1208_0913.
Step 2: D-Mannose 6-phosphate <=> D-Mannose 1-phosphate (R01818, EC 5.4.2.8). Catalysed by phosphomannomutase / phosphoglucomutase: pgm (BN1208_0622).
Step 3: D-Mannose 1-phosphate => GDP-mannose. GTP + D-Mannose 1-phosphate <=> Diphosphate + GDP-mannose (R00885, EC 2.7.7.13). Catalysed by mannose-1-phosphate guanylyltransferase / mannose-6-phosphate isomerase: BN1208_0913.

Reaction sequence 7
Step 1: UDP-glucose => UDP-glucuronate. UDP-glucose + H2O + 2 NAD+ <=> UDP-glucuronate + 2 NADH + 2 H+ (R00286, EC 1.1.1.22). Catalysed by UDPglucose 6-dehydrogenase: udg (BN1208_1386).
Step 2: UDP-glucuronate <=> UDP-D-galacturonate (R01385, EC 5.1.3.6). Catalysed by UDP-glucuronate 4-epimerase: capI (BN1208_1387).

Reaction sequence 8 (genes listed for only part of it)
Step 1: D-Glucose 1-phosphate => dTDP-glucose. Reaction R02328. No gene is listed for this step.
Step 2: dTDP-glucose => dTDP-4-oxo-6-deoxy-D-glucose. dTDP-glucose <=> dTDP-4-oxo-6-deoxy-D-glucose + H2O (R06513, EC 4.2.1.46). Catalysed by dTDP-glucose 4,6-dehydratase: rmlB (BN1208_0935).
Step 3: dTDP-4-oxo-6-deoxy-D-glucose <=> dTDP-4-dehydro-beta-L-rhamnose (R06514, EC 5.1.3.13). Catalysed by dTDP-4-dehydrorhamnose 3,5-epimerase: rfbC (BN1208_0918), rmlC (BN1208_0933).
Step 4: dTDP-4-dehydro-beta-L-rhamnose => dTDP-L-rhamnose. dTDP-L-rhamnose + NADP+ <=> dTDP-4-dehydro-beta-L-rhamnose + NADPH + H+ (R02777, EC 1.1.1.133). Catalysed by dTDP-4-dehydrorhamnose reductase: rmlD (BN1208_0934).

Reaction sequence 9 (genes listed for only part of it)
Step 1: alpha-D-Glucose => alpha-D-Glucose 6-phosphate. Reaction R01786 or R02189. No gene is listed for this step.
Step 2: alpha-D-Glucose 6-phosphate => D-Glucose 1-phosphate. D-Glucose 1-phosphate <=> alpha-D-Glucose 6-phosphate (R00959, EC 5.4.2.2). Catalysed by phosphomannomutase / phosphoglucomutase: pgm.
Step 3: D-Glucose 1-phosphate => UDP-glucose. UTP + D-Glucose 1-phosphate <=> Diphosphate + UDP-glucose (R00289, EC 2.7.7.9). Catalysed by UTP--glucose-1-phosphate uridylyltransferase: gtaB (BN1208_0738).

Reaction sequence 10 (genes listed for only part of it)
Step 1: GDP-mannose => GDP-4-dehydro-6-deoxy-D-mannose. Reaction R00888. No gene is listed for this step.
Step 2: GDP-4-dehydro-6-deoxy-D-mannose => GDP-6-deoxy-D-mannose. GDP-6-deoxy-D-mannose + NAD+ <=> GDP-4-dehydro-6-deoxy-D-mannose + NADH + H+ (R03397, EC 1.1.1.281). Catalysed by GDP-4-dehydro-6-deoxy-D-mannose reductase: wcbK (BN1208_0921). Alternatively: GDP-6-deoxy-D-mannose + NADP+ <=> GDP-4-dehydro-6-deoxy-D-mannose + NADPH + H+ (R03399, EC 1.1.1.281). Catalysed by GDP-4-dehydro-6-deoxy-D-mannose reductase: wcbK.

Further reactions
- CDP-4-dehydro-6-deoxy-D-glucose => CDP-4-dehydro-3,6-dideoxy-D-glucose. CDP-4-dehydro-3,6-dideoxy-D-glucose + NAD+ + H2O <=> CDP-4-dehydro-6-deoxy-D-glucose + NADH + H+ (R03391, EC 1.17.1.1). Catalysed by CDP-4-dehydro-6-deoxyglucose reductase, E3: ubiB (BN1208_0013).
- CDP-4-dehydro-6-deoxy-D-glucose => CDP-4-dehydro-3,6-dideoxy-D-glucose. CDP-4-dehydro-3,6-dideoxy-D-glucose + NADP+ + H2O <=> CDP-4-dehydro-6-deoxy-D-glucose + NADPH + H+ (R03392, EC 1.17.1.1). Catalysed by CDP-4-dehydro-6-deoxyglucose reductase, E3: ubiB.
- GDP-4-dehydro-6-deoxy-D-mannose => GDP-L-fucose. GDP-L-fucose + NADP+ <=> GDP-4-dehydro-6-deoxy-D-mannose + NADPH + H+ (R05692, EC 1.1.1.271). Catalysed by GDP-L-fucose synthase: BN1208_0917, BN1208_0926.
- UDP-glucose <=> UDP-alpha-D-galactose (R00291, EC 5.1.3.2). Catalysed by UDP-glucose 4-epimerase: BN1208_0906.
- GDP-mannose <=> GDP-L-galactose (R00889, EC 5.1.3.18). Catalysed by GDP-D-mannose 3', 5'-epimerase: BN1208_0912.
- GDP-mannose <=> GDP-L-gulose (R07672, EC 5.1.3.18). Catalysed by GDP-D-mannose 3', 5'-epimerase: BN1208_0912.
- alpha-D-Glucose 6-phosphate <=> D-Fructose 6-phosphate (R13199, EC 5.3.1.9). Catalysed by glucose-6-phosphate isomerase: pgi (BN1208_0816).
- N-Acetyl-D-glucosamine => N-Acetyl-alpha-D-glucosamine 1-phosphate. N-Acetyl-D-glucosamine + ATP <=> N-Acetyl-alpha-D-glucosamine 1-phosphate + ADP (R08968, EC 2.7.1.162, 2.7.1.-). Catalysed by N-acetylmuramate 1-kinase: BN1208_0357.
- D-Fructose => D-Fructose 6-phosphate. ATP + D-Fructose <=> ADP + D-Fructose 6-phosphate (R00760, EC 2.7.1.4). Catalysed by fructokinase: BN1208_0082.

This pathway is Biosynthesis of nucleotide sugars - Candidatus Methylopumilus planktonicus.
KEGG pathway mbat01250
Class: Pathway map

Modules complete in this genome
- CMP-KDO biosynthesis, ribulose-5P => CMP-KDO (M00063)
- ADP-LDmanHep biosynthesis, sedoheptulose-7P => ADP-LDmanHep (M00064)
- UDP-GlcNAc biosynthesis, prokaryotes, Fru-6P => UDP-GlcNAc (M00909)
- UDP-MurNAc biosynthesis, Fru-6P => UDP-MurNAc (M00995)
- GDP-DDmanHep biosynthesis, sedoheptulose-7P => GDP-DDmanHep (M01028)
- UDP-GlcA/GalA biosynthesis, UDP-Glc => UDP-GlcA => UDP-GalA (M00999)
- UDP-MurNAc biosynthesis, anhMurNAc => UDP-MurNAc (M00996)
- GDP-Man biosynthesis, Fru-6P => GDP-Man (M01000)
